AGORA2 Streptococcus sanguinis SK160: Terpenoid backbone biosynthesis
Organism: Streptococcus sanguinis SK160
6 reactions and 4 genes.

reaction | equation | compartment | EC | gene rule | PMID
GGTT: geranylgeranyltranstransferase | 2-trans,6-trans,10-trans-geranylgeranyl diphosphate(3-) + Isopentenyl diphosphate → all-trans-Pentaprenyl diphosphate + Diphosphate | cytosol | 2.5.1.81 | HMPREF9384_RS06155 | -
PPTT: trans-pentaprenyltranstransferase | Isopentenyl diphosphate + all-trans-Pentaprenyl diphosphate → all-trans-Hexaprenyl diphosphate + Diphosphate | cytosol | 2.5.1.90 | HMPREF9384_RS06155 | -
HEXTT: trans-hexaprenyltranstransferase | all-trans-Hexaprenyl diphosphate + Isopentenyl diphosphate → all-trans-Heptaprenyl diphosphate + Diphosphate | cytosol | 2.5.1.30 | HMPREF9384_RS06155 | -
HETT: all-trans-Heptaprenyltransferase | all-trans-Heptaprenyl diphosphate + Isopentenyl diphosphate → all-trans-Octaprenyl diphosphate + Diphosphate | cytosol | 2.5.1.90 | HMPREF9384_RS06155 | -
LCNGDMAT: dimethylallyl-diphosphate:leachianone-G 2-dimethylallyltransferase | Dimethylallyl diphosphate + Leachianone G ⇌ Diphosphate + Sophoraflavanone G | cytosol | - | HMPREF9384_RS01970 | -
MEPCT: 2-C-methyl-D-erythritol 4-phosphate cytidylyltransferase | 2-C-methyl-D-erythritol 4-phosphate + CTP + H+ → 4-(cytidine 5-diphospho)-2-C-methyl-D-erythritol + Diphosphate | cytosol | 2.7.7.60 | ispD or HMPREF9384_RS07730 | -